One subsystem of The Consensus Genome-Scale Metabolic Model of Yeast (hongzhonglu/digital_cell_course), a genome-scale metabolic model of Saccharomyces cerevisiae S288C: 8 reactions and 7 genes.

reaction | equation | compartment | EC | gene rule | PMID
N-acteylglutamate synthase | acetyl-CoA + L-glutamate <=> CoA + H+ + N-acetyl-L-glutamate | mitochondrion | 2.3.1.1, 2.3.1.35 | ARG2 [YJL071W] or ARG7 [YMR062C] | -
acetylglutamate kinase | ATP + N-acetyl-L-glutamate => ADP + N-acetyl-L-gamma-glutamyl phosphate | mitochondrion | 1.2.1.38, 2.7.2.8 | ARG56 [YER069W] | -
N-acetyl-g-glutamyl-phosphate reductase | H+ + N-acetyl-L-gamma-glutamyl phosphate + NADPH => 2-acetamido-5-oxopentanoate + NADP(+) + phosphate | mitochondrion | 1.2.1.38, 2.7.2.8 | ARG56 [YER069W] | -
acteylornithine transaminase | 2-acetamido-5-oxopentanoate + L-glutamate => 2-oxoglutarate + N(2)-acetyl-L-ornithine | mitochondrion | 2.6.1.11 | ARG8 [YOL140W] | -
ornithine transacetylase | L-glutamate + N(2)-acetyl-L-ornithine => N-acetyl-L-glutamate + ornithine | mitochondrion | 2.3.1.1, 2.3.1.35 | ARG7 [YMR062C] | -
ornithine carbamoyltransferase | carbamoyl phosphate + ornithine => H+ + L-citrulline + phosphate | cytoplasm | 2.1.3.3 | ARG3 [YJL088W] | -
argininosuccinate synthase | ATP + L-aspartate + L-citrulline <=> (N(omega)-L-arginino)succinic acid + AMP + diphosphate + H+ | cytoplasm | 6.3.4.5 | ARG1 [YOL058W] | 35347
argininosuccinate lyase | (N(omega)-L-arginino)succinic acid <=> fumarate + L-arginine | cytoplasm | 4.3.2.1 | ARG4 [YHR018C] | -

Genes: ARG56, ARG8, ARG4, ARG1, ARG2, ARG7, ARG3

Subsystem: Arginine biosynthesis